Cardiolipin Biosynthesis CL(13:0/i-14:0/16:0/i-24:0) (SMP0197432, PW199125)

Organism: Homo sapiens
Category: Metabolite Pathway / Metabolic

Description:
Cardiolipin (CL) is an important component of the inner mitochondrial membrane where it constitutes about 20% of the total lipid composition. It is essential for the optimal function of numerous enzymes that are involved in mitochondrial energy metabolism (Wikipedia). Cardiolipin biosynthesis occurs mainly in the mitochondria, but there also exists an alternative synthesis route for CDP-diacylglycerol that takes place in the endoplasmic reticulum. This second route may supplement this pathway. All membrane-localized enzymes are coloured dark green in the image. First, dihydroxyacetone phosphate (or glycerone phosphate) from glycolysis is used by the cytosolic enzyme glycerol-3-phosphate dehydrogenase [NAD(+)] to synthesize sn-glycerol 3-phosphate. Second, the mitochondrial outer membrane enzyme glycerol-3-phosphate acyltransferase esterifies an acyl-group to the sn-1 position of sn-glycerol 3-phosphate to form 1-acyl-sn-glycerol 3-phosphate (lysophosphatidic acid or LPA). Third, the enzyme 1-acyl-sn-glycerol-3-phosphate acyltransferase converts LPA into phosphatidic acid (PA or 1,2-diacyl-sn-glycerol 3-phosphate) by esterifying an acyl-group to the sn-2 position of the glycerol backbone. PA is then transferred to the inner mitochondrial membrane to continue cardiolipin synthesis. Fourth, magnesium-dependent phosphatidate cytidylyltransferase catalyzes the conversion of PA into CDP-diacylglycerol. Fifth, CDP-diacylglycerol--glycerol-3-phosphate 3-phosphatidyltransferase synthesizes phosphatidylglycerophosphate (PGP). Sixth, phosphatidylglycerophosphatase and protein-tyrosine phosphatase dephosphorylates PGP to form phosphatidylglycerol (PG). Last, cardiolipin synthase catalyzes the synthesis of cardiolipin by transferring a phosphatidyl group from a second CDP-diacylglycerol to PG. It requires a divalent metal cation cofactor.

Reactions among these elements:
1. Dihydroxyacetone phosphate + NADH => Glycerol 3-phosphate + NAD; catalyst: Glycerol-3-phosphate dehydrogenase [NAD(+)], cytoplasmic (GPD1)

Proteins:
Glycerol-3-phosphate dehydrogenase [NAD(+)], cytoplasmic (GPD1, P21695); 1-Acyl-sn-glycerol-3-phosphate acyltransferase epsilon (AGPAT5, Q9NUQ2); Phosphatidate cytidylyltransferase 2 (CDS2, O95674); CDP-diacylglycerol--glycerol-3-phosphate 3-phosphatidyltransferase, mitochondrial (PGS1, Q32NB8); Phosphatidylglycerophosphatase and protein-tyrosine phosphatase 1 (PTPMT1, Q8WUK0); Cardiolipin synthase (CRLS1, Q9UJA2); Glycerol-3-phosphate acyltransferase

Genes in the diagram:
GPAM

Metabolites:
Coenzyme A; Cytidine monophosphate; Cytidine triphosphate; Dihydroxyacetone phosphate; Glycerol 3-phosphate; Hydrogen Ion; Isotetradecanoyl-CoA; NAD; NADH; PG(16:0/16:0); Phosphate; Pyrophosphate; Tridecanoyl-CoA; Water

References:
PMID 16678169, PMID 21173190, PMID 22409430, PMID 18238778, PMID 16460752, PMID 24549054, PMID 7772607, PMID 14702039, PMID 17974005